# Alanine, aspartate and glutamate metabolism - Rhodococcus sp. WAY2
KEGG pathway rhwy00250
Organism: Rhodococcus sp. WAY2 (Prokaryotes > Bacteria > Actinomycetota > Rhodococcus)
Projected from a reference pathway through KEGG orthologs, so not all of it need apply to this organism.
Only part of this genome's gene assignments is listed here.
Class: Metabolism > Amino acid metabolism

[Reactions]
L-Glutamate <=> Ammonia + 2-Oxoglutarate. L-Glutamate + NADP+ + H2O <=> 2-Oxoglutarate + Ammonia + NADPH + H+ (R00248, EC 1.4.1.13, 1.4.1.4). Catalysed by glutamate dehydrogenase (NADP+): gdhA (GFS60_02365); glutamate synthase (NADPH) small chain: gltD (GFS60_02761).
L-Glutamine + 2-Oxoglutarate => L-Glutamate. 2 L-Glutamate + NADP+ <=> L-Glutamine + 2-Oxoglutarate + NADPH + H+ (R00114, EC 1.4.1.13). Catalysed by glutamate synthase (NADPH) small chain: gltD.
L-Glutamine => Ammonia + L-Glutamate. L-Glutamine + H2O <=> L-Glutamate + Ammonia (R00256, EC 3.5.1.2, 6.3.5.5). Catalysed by glutaminase: glsA (GFS60_05938); carbamoyl-phosphate synthase large subunit: carB (GFS60_03342); carbamoyl-phosphate synthase small subunit: carA (GFS60_03343); phosphoribosylformylglycinamidine synthase subunit PurQ / glutaminase: purQ (GFS60_01226).
L-Glutamine => Carbamoyl phosphate. 2 ATP + L-Glutamine + HCO3- + H2O <=> 2 ADP + Orthophosphate + L-Glutamate + Carbamoyl phosphate (R00575, EC 6.3.5.5). Catalysed by carbamoyl-phosphate synthase large subunit: carB; carbamoyl-phosphate synthase small subunit: carA.
L-Glutamine => D-Glucosamine 6-phosphate. L-Glutamine + D-Fructose 6-phosphate <=> L-Glutamate + D-Glucosamine 6-phosphate (R00768, EC 2.6.1.16). Catalysed by glutamine---fructose-6-phosphate transaminase (isomerizing): glmS (GFS60_05390).
L-Glutamine => 5-Phosphoribosylamine. 5-Phosphoribosylamine + Diphosphate + L-Glutamate <=> L-Glutamine + 5-Phospho-alpha-D-ribose 1-diphosphate + H2O (R01072, EC 2.4.2.14). Catalysed by amidophosphoribosyltransferase: purF (GFS60_01242).
L-Alanine <=> Pyruvate. L-Alanine + 2-Oxoglutarate <=> Pyruvate + L-Glutamate (R00258, EC 2.6.1.2). Catalysed by alanine-synthesizing transaminase: aspC (GFS60_04691).
L-Aspartate => Fumarate. L-Aspartate <=> Fumarate + Ammonia (R00490, EC 4.3.1.1). Catalysed by aspartate ammonia-lyase: aspA (GFS60_00791).
L-Aspartate <=> L-Asparagine. ATP + L-Aspartate + L-Glutamine + H2O <=> AMP + Diphosphate + L-Asparagine + L-Glutamate (R00578, EC 6.3.5.4). Catalysed by asparagine synthase (glutamine-hydrolysing): asnB (GFS60_02626).
L-Aspartate => N6-(1,2-Dicarboxyethyl)-AMP. GTP + IMP + L-Aspartate <=> GDP + Orthophosphate + N6-(1,2-Dicarboxyethyl)-AMP (R01135, EC 6.3.4.4). Catalysed by adenylosuccinate synthase: purA (GFS60_04778).
N6-(1,2-Dicarboxyethyl)-AMP => Fumarate. N6-(1,2-Dicarboxyethyl)-AMP <=> Fumarate + AMP (R01083, EC 4.3.2.2). Catalysed by adenylosuccinate lyase: purB (GFS60_01205).
L-Aspartate => N-Carbamoyl-L-aspartate. Carbamoyl phosphate + L-Aspartate <=> Orthophosphate + N-Carbamoyl-L-aspartate (R01397, EC 2.1.3.2). Catalysed by aspartate carbamoyltransferase catalytic subunit: pyrB (GFS60_03346).
L-Aspartate => N-(L-Arginino)succinate. ATP + L-Citrulline + L-Aspartate <=> AMP + Diphosphate + N-(L-Arginino)succinate (R01954, EC 6.3.4.5). Catalysed by argininosuccinate synthase: argG (GFS60_02818).
N-(L-Arginino)succinate => Fumarate. N-(L-Arginino)succinate <=> Fumarate + L-Arginine (R01086, EC 4.3.2.1). Catalysed by argininosuccinate lyase: argH (GFS60_02819).
